Cardiolipin Biosynthesis CL(i-13:0/i-16:0/i-22:0/a-13:0) (SMP0058473, PW059398)

Organism: Homo sapiens
Category: Disease

Reactions and transport
1. NADH + Dihydroxyacetone phosphate + Hydrogen Ion => NAD + Glycerol 3-phosphate; catalyst: Glycerol-3-phosphate dehydrogenase [NAD(+)], cytoplasmic (GPD1)
2. Isotridecanoyl-CoA + Glycerol 3-phosphate => Coenzyme A + LPA(i-13:0/0:0); catalyst: Glycerol-3-phosphate acyltransferase 1, mitochondrial (GPAM)
3. LPA(i-13:0/0:0) + Isohexadecanoyl-CoA => Coenzyme A + PA(i-13:0/i-16:0); catalyst: 1-acyl-sn-glycerol-3-phosphate acyltransferase epsilon (AGPAT5)
4. PA(i-13:0/i-16:0) + Cytidine triphosphate => CDP-DG(i-13:0/i-16:0) + Pyrophosphate; catalyst: Phosphatidate cytidylyltransferase 2 (CDS2); EC 2.7.7.41
5. CDP-DG(i-13:0/i-16:0) + Glycerol 3-phosphate => Cytidine monophosphate + PGP(i-13:0/i-16:0); catalyst: CDP-diacylglycerol--glycerol-3-phosphate 3-phosphatidyltransferase, mitochondrial (PGS1); EC 2.7.8.5
6. Water + PGP(i-13:0/i-16:0) => PG(i-13:0/i-16:0) + Phosphate; catalyst: Phosphatidylglycerophosphatase and protein-tyrosine phosphatase 1 (PTPMT1)
7. PG(i-13:0/i-16:0) + CDP-DG(i-22:0/a-13:0) => Cytidine monophosphate + CL(i-13:0/i-16:0/i-22:0/a-13:0); catalyst: Cardiolipin synthase (CRLS1)

Linked pathways
Glycolysis via Dihydroxyacetone phosphate

Proteins
Phosphatidate cytidylyltransferase 2 (CDS2, O95674); Cardiolipin synthase (CRLS1, Q9UJA2); CDP-diacylglycerol--glycerol-3-phosphate 3-phosphatidyltransferase, mitochondrial (PGS1, Q32NB8); Glycerol-3-phosphate acyltransferase 1, mitochondrial (GPAM, Q9HCL2); Glycerol-3-phosphate dehydrogenase [NAD(+)], cytoplasmic (GPD1, P21695); Phosphatidylglycerophosphatase and protein-tyrosine phosphatase 1 (PTPMT1, Q8WUK0); 1-acyl-sn-glycerol-3-phosphate acyltransferase epsilon (AGPAT5, Q9NUQ2)

Metabolites
CDP-DG(i-13:0/i-16:0); CDP-DG(i-22:0/a-13:0); CL(i-13:0/i-16:0/i-22:0/a-13:0); Coenzyme A; Cytidine monophosphate; Cytidine triphosphate; Dihydroxyacetone phosphate; Glycerol 3-phosphate; Hydrogen Ion; Isohexadecanoyl-CoA; Isotridecanoyl-CoA; LPA(i-13:0/0:0); NAD; NADH; PA(i-13:0/i-16:0); PG(i-13:0/i-16:0); PGP(i-13:0/i-16:0); Phosphate; Pyrophosphate; Water

Summary
Cardiolipin (CL) is an important component of the inner mitochondrial membrane where it constitutes about 20% of the total lipid composition. It is essential for the optimal function of numerous enzymes that are involved in mitochondrial energy metabolism. (Wikipedia) Cardiolipin biosynthesis occurs mainly in the mitochondria, but there also exists an alternative synthesis route for CDP-diacylglycerol that takes place in the endoplasmic reticulum. This second route may supplement this pathway. All membrane-localized enzymes are coloured dark green in the image. First, dihydroxyacetone phosphate (or glycerone phosphate) from glycolysis is used by the cytosolic enzyme glycerol-3-phosphate dehydrogenase [NAD(+)] to synthesize sn-glycerol 3-phosphate. Second, the mitochondrial outer membrane enzyme glycerol-3-phosphate acyltransferase esterifies an acyl-group to the sn-1 position of sn-glycerol 3-phosphate to form 1-acyl-sn-glycerol 3-phosphate (lysophosphatidic acid or LPA). Third, the enzyme 1-acyl-sn-glycerol-3-phosphate acyltransferase converts LPA into phosphatidic acid (PA or 1,2-diacyl-sn-glycerol 3-phosphate) by esterifying an acyl-group to the sn-2 position of the glycerol backbone. PA is then transferred to the inner mitochondrial membrane to continue cardiolipin synthesis. Fourth, magnesium-dependent phosphatidate cytidylyltransferase catalyzes the conversion of PA into CDP-diacylglycerol. Fifth, CDP-diacylglycerol--glycerol-3-phosphate 3-phosphatidyltransferase synthesizes phosphatidylglycerophosphate (PGP). Sixth, phosphatidylglycerophosphatase and protein-tyrosine phosphatase dephosphorylates PGP to form phosphatidylglycerol (PG). Last, cardiolipin synthase catalyzes the synthesis of cardiolipin by transferring a phosphatidyl group from a second CDP-diacylglycerol to PG. It requires a divalent metal cation cofactor. Newly synthesized cardiolipins undergo remodeling, a process carried out by the enzyme tafazzin. A mutated tafazzin gene disrupts this post-synthetic remodeling and causes Barth syndrome (BTHS), an X-linked human disease (PMID: 16973164). BTHS patients seem to lack acyl specificity and consequently, many potential cardiolipin species can exist (PMID: 16226238).

References
PMID 16678169, PMID 21173190, PMID 22409430, PMID 18238778, PMID 16460752, PMID 24549054, PMID 7772607, PMID 14702039, PMID 17974005